AGORA2 Helicobacter pylori Hp P 4: Heme synthesis
Organism: Helicobacter pylori Hp P 4
8 reactions and 8 genes.
Reactions are grouped by the subsystem they have in other AGORA2 strains.

- Fe2+ + Protoporphyrin => 2 H+ + Protoheme in the cytoplasm. Ferrochelatase, Cytosol, encoded by AYS44_RS05230.
- L-Glutamate 1-semialdehyde <=> 5-Amino-4-oxopentanoate in the cytoplasm. glutamate-1-semialdehyde aminotransferase (EC 5.4.3.8), encoded by AYS44_RS02470.
- 2 5-Amino-4-oxopentanoate => 2 H2O + H+ + Porphobilinogen in the cytoplasm. Porphobilinogen Synthase (EC 4.2.1.24), encoded by AYS44_RS01735.
- H2O + 4 Porphobilinogen => Hydroxymethylbilane + 4 Ammonium in the cytoplasm. Hydroxymethylbilane Synthase (EC 2.5.1.61, 4.3.1.8), encoded by AYS44_RS02110.
- Hydroxymethylbilane => H2O + Uroporphyrinogen III in the cytoplasm. Uroporphyrinogen-Iii Synthase (EC 4.2.1.75), encoded by AYS44_RS07065 or WP_001207034.1.
- 4 H+ + Uroporphyrinogen III => 4 CO2 + Coproporphyrinogen III in the cytoplasm. Uroporphyrinogen Decarboxylase (Uroporphyrinogen Iii) (EC 4.1.1.37), encoded by AYS44_RS03835.
- Coproporphyrinogen III + 2 H+ + O2 => 2 CO2 + 2 H2O + Protoporphyrinogen IX in the cytoplasm. Coproporphyrinogen Oxidase (O2 Required) (EC 1.3.3.3), encoded by AYS44_RS07075.
- UroporphyrinogenI + 4 H+ => 4 CO2 + Coproporphyrinogen I in the cytoplasm. uroporphyrinogen decarboxylase (uroporphyrinogen I) (EC 4.1.1.37), encoded by AYS44_RS03835.

Genes: AYS44_RS07075, AYS44_RS05230, AYS44_RS02470, AYS44_RS02110, AYS44_RS01735, AYS44_RS07065, WP_001207034.1, AYS44_RS03835